# Phosphatidylcholine Biosynthesis PC(16:0/18:0) (SMP0086817, PW087836)

Organism: Rattus norvegicus
Category: Metabolite Pathway / Metabolic
Propagated by homology from PW015179

## Summary
Phosphatidylcholines (PC) are a class of phospholipids that incorporate a phosphocholine headgroup into a diacylglycerol backbone. They are the most abundant phospholipid in eukaryotic cell membranes and has both structural and signalling roles. In eukaryotes, there exist two phosphatidylcholine biosynthesis pathways: the Kennedy pathway and the methylation pathway. The Kennedy pathway begins with the direct phosphorylation of free choline into phosphocholine followed by conversion into CDP-choline and subsequently phosphatidylcholine. It is the major synthesis route in animals. The methylation pathway involves the 3 successive methylations of phosphatidylethanolamine to form phosphatidylcholine. The first reaction of the Kennedy pathway involves the cytosol-localized enzyme choline/ethanolamine kinase catalyzing the conversion of choline into phosphocholine. Second, choline-phosphate cytidylyltransferase, localized to the endoplasmic reticulum membrane, catalyzes the conversion of phosphocholine to CDP-choline. Last, choline/ethanolaminephosphotransferase catalyzes phosphatidylcholine biosynthesis from CDP-choline. It requires either magnesium or manganese ions as cofactors. A parallel Kennedy pathway forms phosphatidylethanolamine from ethanolamine - the only difference being a different enzyme, ethanolamine-phosphate cytidylyltransferase, catalyzing the second step. Phosphatidylethanolamine is also synthesized from phosphatidylserine in the mitochondrial membrane by phosphatidylserine decarboxylase. Phosphatidylethanolamine funnels into the methylation pathway in which phosphatidylethanolamine N-methyltransferase (PEMT) then catalyzes three sequential N-methylation steps to convert phosphatidylethanolamine to phosphatidylcholine. PEMT uses S-adenosyl-L-methionine as a methyl donor.

## Reactions
1. PS(16:0/18:0) => PE(16:0/18:0) + Carbon dioxide; enzyme: Phosphatidylserine decarboxylase proenzyme, mitochondrial (Pisd)
2. Transport: PE(16:0/18:0) [Endoplasmic Reticulum Membrane] => PE(16:0/18:0) [Mitochondrial membrane]
3. Transport: PE(16:0/18:0) [Mitochondrial Inner Membrane] => PE(16:0/18:0) [Mitochondrial membrane]
4. PE(16:0/18:0) + S-Adenosylmethionine => S-Adenosylhomocysteine + PE-NMe(16:0/18:0); enzyme: Phosphatidylethanolamine N-methyltransferase (Pemt)
5. PE-NMe(16:0/18:0) + S-Adenosylmethionine => S-Adenosylhomocysteine + PE-NMe2(16:0/18:0); enzyme: Phosphatidylethanolamine N-methyltransferase (Pemt); EC 2.1.1.71
6. PE-NMe2(16:0/18:0) + S-Adenosylmethionine => S-Adenosylhomocysteine + PC(16:0/18:0); enzyme: Phosphatidylethanolamine N-methyltransferase (Pemt); EC 2.1.1.71
7. Transport: PC(16:0/18:0) [Endoplasmic Reticulum Membrane] => PC(16:0/18:0) [Mitochondrial membrane]
8. Ethanolamine + Adenosine triphosphate => Adenosine diphosphate + Hydrogen Ion + O-Phosphoethanolamine; enzyme: Choline/ethanolamine kinase (Chka); EC 2.7.1.82
9. Cytidine triphosphate + O-Phosphoethanolamine => CDP-Ethanolamine + Pyrophosphate; enzyme: Ethanolamine-phosphate cytidylyltransferase (Pcyt2); EC 2.7.7.14
10. CDP-Ethanolamine + DG(16:0/18:0/0:0) => Cytidine monophosphate + PE(16:0/18:0); enzyme: Cholinephosphotransferase 1 (Chpt1)
11. Choline + Adenosine triphosphate => Adenosine diphosphate + Phosphorylcholine; enzyme: Choline/ethanolamine kinase (Chka)
12. Cytidine triphosphate + Phosphorylcholine => CDP-Choline + Pyrophosphate; enzyme: Choline-phosphate cytidylyltransferase (Pcyt1a); EC 2.7.7.15
13. CDP-Choline + DG(16:0/18:0/0:0) => Cytidine monophosphate + Hydrogen Ion + PC(16:0/18:0); enzyme: Cholinephosphotransferase 1 (Chpt1)

## Proteins
Phosphatidylethanolamine N-methyltransferase (Pemt, Q08388); Phosphatidylserine decarboxylase proenzyme, mitochondrial (Pisd, D3ZAW2); Choline-phosphate cytidylyltransferase A (Pcyt1a, P19836); Ethanolamine-phosphate cytidylyltransferase (Pcyt2, O88637); Choline kinase alpha (Chka, Q01134); Cholinephosphotransferase 1 (Chpt1, Q66H21)

## Metabolites
Adenosine diphosphate; Adenosine triphosphate; CDP-Choline; CDP-Ethanolamine; Carbon dioxide; Choline; Cytidine monophosphate; Cytidine triphosphate; DG(16:0/18:0/0:0); Ethanolamine; Hydrogen Ion; O-Phosphoethanolamine; PC(16:0/18:0); PE(16:0/18:0); PE-NMe(16:0/18:0); PE-NMe2(16:0/18:0); PS(16:0/18:0); Phosphorylcholine; Pyrophosphate; S-Adenosylhomocysteine; S-Adenosylmethionine

## References
PMID 10493918, PMID 15489334, PMID 22673903, PMID 2166941, PMID 8381041